Aromatic Compounds Degradation, B Ketoadipate pathway in an organism or community that the file does not name
Subsystem of SRR9220187.asm1 (Gibbons-Lab/2021_microbiome_course_data), a genome-scale metabolic model of an organism or community that the file does not name. It holds 5 reactions and 1 gene.
The model file names no subsystems; reactions are grouped by the subsystem or pathway that their identifiers have in BiGG, VMH, KEGG or MetaCyc, so a group may be only a fragment of its pathway.

1. Protocatechuate 3 4 dioxygenase, EC 1.13.11.3
   3,4-Dihydroxybenzoate + O2 => Cis,cis-Butadiene-1,2,4-tricarboxylate + 2 H+  (cytosol)
   Rhea 10084, 10085; KEGG R01631; MetaNetX MNXR102399

2. 3 carboxy cis cis muconate cycloisomerase, EC 5.5.1.2
   Cis,cis-Butadiene-1,2,4-tricarboxylate + H+ => 4-Carboxymuconolactone  (cytosol)
   Rhea 23656, 23657; KEGG R03307; MetaNetX MNXR101765

3. 4-CARBOXYMUCONOLACTONE-DECARBOXYLASE-RXN, EC 4.1.1.44
   4-Carboxymuconolactone + H+ => 5-Oxo-4,5-dihydrofuran-2-acetate + CO2  (cytosol)
   Genes: k141_155_6
   KEGG R03470; MetaNetX MNXR94999

4. 3-oxoadipate enol-lactone hydrolase, EC 3.1.1.24
   5-Oxo-4,5-dihydrofuran-2-acetate + H2O => 3-Oxoadipate + H+  (cytosol)
   Rhea 10184, 10185; KEGG R02991; MetaNetX MNXR102247

5. 3-oxoadipate CoA-transferase, EC 2.8.3.6
   3-Oxoadipate + Succinyl-CoA => 3-Oxoadipyl-CoA + Succinate  (cytosol)
   Rhea 12048, 12049; KEGG R02990; MetaNetX MNXR94940